L-Cysteine Degradation (SMP0511167)

Organism: Bacteroides coprocola
Category: Metabolite Pathway / Metabolic
Propagated by homology from SMP0002122

Summary
The degradation of cysteine starts with L-cysteine reacting with l-cysteine desulfhydrase resulting in the release of a hydrogen sulfide, a hydrogen ion and a a 2-aminoprop-2-enoate. The latter compound in turn reacts spontaneously to form a 2-iminopropanoate. This compound in turn reacts spontaneously with water and a hydrogen ion resulting in the release of ammonium and pyruvate.